One subsystem of Diaphorobacter-nitroreducens (paromita98/RECONSTRUCTION-OF-GENOME-SCALE-METABOLIC-MODEL), a genome-scale metabolic model of Diaphorobacter nitroreducens: 5 reactions and 3 genes.

reaction | equation | compartment | EC | gene rule | PMID
N6-(1,2-dicarboxyethyl)AMP AMP-lyase (fumarate-forming) | Adenylosuccinate <=> AMP + Fumarate | cytosol | 4.3.2.2 | NZ_CP016278_1_3381106_3379730 | -
1-(5'-Phosphoribosyl)-5-amino-4-(N-succinocarboxamide)-imidazole AMP-lyase | SAICAR <=> H+ + Fumarate + AICAR | cytosol | 4.3.2.2 | NZ_CP016278_1_3381106_3379730 | -
10-Formyltetrahydrofolate:5'-phosphoribosyl-5-amino-4-imidazolecarboxamide formyltransferase | 10-Formyltetrahydrofolate + AICAR <=> Tetrahydrofolate + FAICAR | cytosol | 2.1.2.3 | NZ_CP016278_1_3891335_3892927 | -
IMP 1,2-hydrolase (decyclizing) | H2O + IMP <=> FAICAR | cytosol | 3.5.4.10 | NZ_CP016278_1_3891335_3892927 | -
1-(5-Phosphoribosyl)-5-amino-4-carboxyimidazole:L-aspartate ligase (ADP-forming) | ATP + L-Aspartate + 5'-Phosphoribosyl-4-carboxy-5-aminoimidazole => Phosphate + H+ + ADP + SAICAR | cytosol | 6.3.2.6 | NZ_CP016278_1_3531209_3530304 | -

Genes: NZ_CP016278_1_3381106_3379730, NZ_CP016278_1_3891335_3892927, NZ_CP016278_1_3531209_3530304

Subsystem: inosine-5'-phosphate biosynthesis II